A KEGG organism pathway
Organism: Mycolicibacterium neoaurum VKM Ac-1815D (Prokaryotes > Bacteria > Actinomycetota > Mycolicibacterium)
The steps and any description are KEGG's general ones. This genome's genes are matched to them by orthology.

Reactions:
  Urea => CO2. Urea + H2O <=> CO2 + 2 Ammonia (R00131, EC 3.5.1.5). Catalysed by urease subunit alpha: ureC (D174_15735), ureC (D174_23330); urease subunit beta: ureB (D174_15740); urease subunit gamma: D174_15745; urease subunit gamma/beta: D174_23325.
  Urea => Urea-1-carboxylate. ATP + Urea + HCO3- <=> ADP + Orthophosphate + Urea-1-carboxylate (R00774, EC 6.3.4.6). Catalysed by urea/guanidine carboxylase: D174_09325.
  Urea-1-carboxylate => CO2. Urea-1-carboxylate + H2O <=> 2 CO2 + 2 Ammonia (R00005, EC 3.5.1.54). Catalysed by allophanate hydrolase: D174_09320, D174_15555.
  Urea => HCO3-. Urea + 2 H2O <=> HCO3- + 2 Ammonia (R13420, EC 3.5.1.5). Catalysed by urease subunit alpha: ureC; urease subunit beta: ureB; urease subunit gamma: D174_15745; urease subunit gamma/beta: D174_23325.
  Biuret => Urea-1-carboxylate. Biuret + H2O <=> Urea-1-carboxylate + Ammonia (R05563, EC 3.5.1.84). Catalysed by biuret amidohydrolase: D174_15560.
  ATP + Guanidine + HCO3- <=> ADP + Orthophosphate + Carboxyguanidine (R13626, EC 6.3.4.26). Catalysed by urea/guanidine carboxylase: D174_09325.

This pathway is Atrazine degradation - Mycolicibacterium neoaurum VKM Ac-1815D.
KEGG pathway mne00791
Class: Metabolism > Xenobiotics biodegradation and metabolism
